Valine, leucine, and isoleucine metabolism in Rahnella aquatilis HX2
Subsystem of AGORA2 Rahnella aquatilis HX2, a genome-scale metabolic model of Rahnella aquatilis HX2, version 2.01. It holds 25 reactions and 24 genes.

1. (R)-2,3-Dihydroxy-3-methylpentanoate:NADP+ oxidoreductase (23DHMPO), EC 1.1.1.86
   (R)-2,3-Dihydroxy-3-methylpentanoate + NADP+ <-> (R)-3-Hydroxy-3-methyl-2-oxopentanoate + H+ + NADPH  (cytosol)
   Genes: Q7S_RS21590

2. (S)-2-Aceto-2-hydroxybutanoate isomerase (2AHBUTI), EC 1.1.1.86, 5.4.99.3
   (S)-2-Aceto-2-hydroxybutanoate <-> (R)-3-Hydroxy-3-methyl-2-oxopentanoate  (cytosol)
   Genes: Q7S_RS21590

3. acyl-CoA dehydrogenase (Isobutiryl-CoA) (ACOADH2), EC 1.3.8.1
   2 isobutyryl-CoA(4-) + O2 -> 2 2-Methylprop-2-enoyl-CoA + 2 H2O  (cytosol)
   Genes: Q7S_RS23665 or Q7S_RS04575

4. dihydroxy-acid dehydratase (2,3-dihydroxy-3-methylbutanoate) (DHAD1), EC 4.2.1.9
   (R)-2,3-Dihydroxy-3-methylbutanoate -> 3-methyl-2-oxobutanoate + H2O  (cytosol)
   Genes: Q7S_RS21605

5. 3-methyl-2-oxobutanoate synthase (3MOBS), EC 2.3.3.13, 4.1.3.12
   3-Carboxy-3-hydroxy-4-methylpentanoate + CoA + H+ <-> 3-methyl-2-oxobutanoate + Acetyl-CoA + H2O  (cytosol)
   Genes: Q7S_RS18900 or Q7S_RS15015

6. Valine Transaminase (VALTA), EC 2.6.1.42, 2.6.1.6
   2-Oxoglutarate + L-valine <-> 3-methyl-2-oxobutanoate + L-glutamate  (cytosol)
   Genes: Q7S_RS21610

7. Valine-pyruvate aminotransferase, reversible (VPAMTr), EC 2.6.1.66
   Pyruvate + L-valine <-> 3-methyl-2-oxobutanoate + L-alanine  (cytosol)
   Genes: Q7S_RS00055

8. Isoleucine Transaminase (ILETA), EC 2.6.1.42
   2-Oxoglutarate + L-isoleucine <-> 3-methyl-2-oxopentanoate + L-glutamate  (cytosol)
   Genes: Q7S_RS21610

9. 2-oxoisovalerate dehydrogenase (acylating; 3-methyl-2-oxopentanoate) (OIVD3), EC 1.2.1.25
   3-methyl-2-oxopentanoate + CoA + NAD+ -> 2-methylbutanoyl-CoA(4-) + CO2 + NADH  (cytosol)

10. (S)-2-methylbutanoyl-CoA:oxygen 2,3-oxidoreductase (ACOAD20), EC 1.3.8.1
   2 2-methylbutanoyl-CoA(4-) + O2 -> 2 2-methylcrotonoyl-CoA(4-) + 2 H2O  (cytosol)
   Genes: Q7S_RS04575 or Q7S_RS23665

11. Leucine Transaminase (LEUTA), EC 2.6.1.42, 2.6.1.6, 2.6.1.67
   2-Oxoglutarate + L-leucine <-> 4-methyl-2-oxopentanoate + L-glutamate  (cytosol)
   Genes: Q7S_RS21610

12. 2-oxoisovalerate dehydrogenase (acylating; 4-methyl-2-oxopentaoate) (OIVD1r), EC 1.2.1.25
   4-methyl-2-oxopentanoate + CoA + NAD+ <-> CO2 + Isovaleryl-CoA + NADH  (cytosol)

13. Dihydroxy-acid dehydratase (2,3-dihydroxy-3-methylpentanoate) (DHAD2), EC 4.2.1.9
   (R)-2,3-Dihydroxy-3-methylpentanoate -> 3-methyl-2-oxopentanoate + H2O  (cytosol)
   Genes: Q7S_RS21605

14. 3 hydroxyisobutyrate dehydrogenase (HIBD), EC 1.1.1.31
   3-hydroxy-2-methylpropanoate + NAD+ -> 2-methyl-3-oxopropanoate + H+ + NADH  (cytosol)
   Genes: Q7S_RS20960 or Q7S_RS05835

15. 3-isopropylmalate dehydrogenase (EC 1.1.1.85) (IPMDr)
   3-Carboxy-2-hydroxy-4-methylpentanoate + NAD+ <-> 3-Carboxy-4-methyl-2-oxopentanoate + H+ + NADH  (cytosol)
   Genes: Q7S_RS18905

16. 3-isopropylmalate dehydratase (IPPMIa), EC 4.2.1.33
   3-Carboxy-2-hydroxy-4-methylpentanoate <-> 2-Isopropylmaleate + H2O  (cytosol)
   Genes: (Q7S_RS18915 or Q7S_RS06710) or (Q7S_RS06715 or Q7S_RS18910) or ((Q7S_RS06715 or Q7S_RS18910) and (Q7S_RS06710 or Q7S_RS18915))

17. 2-isopropylmalate hydratase (IPPMIb), EC 4.2.1.33
   2-Isopropylmaleate + H2O <-> 3-Carboxy-3-hydroxy-4-methylpentanoate  (cytosol)
   Genes: (Q7S_RS18915 or Q7S_RS06710) or (Q7S_RS06715 or Q7S_RS18910) or ((Q7S_RS06710 or Q7S_RS18915) and (Q7S_RS18910 or Q7S_RS06715))

18. ketol-acid reductoisomerase (2,3-dihydroxy-3-methylbutanoate) (KARA1), EC 1.1.1.86
   (R)-2,3-Dihydroxy-3-methylbutanoate + NADP+ <-> (S)-2-Acetolactate + H+ + NADPH  (cytosol)
   Genes: Q7S_RS21590

19. 2-Acetolactate pyruvate-lyase (carboxylating) (ACLS_b), EC 2.2.1.6
   (S)-2-Acetolactate + Thiamine diphosphate <-> Hydroxy ethyl Thiamin diphosphate + Pyruvate  (cytosol)
   Genes: ((Q7S_RS18885 or Q7S_RS21620) and (Q7S_RS21615 or Q7S_RS18880)) or Q7S_RS19465

20. (S)-2-Aceto-2-hydroxybutanoate pyruvate-lyase (carboxylating) (ACHBPL), EC 2.2.1.6
   2-Oxobutanoate + Hydroxy ethyl Thiamin diphosphate <-> (S)-2-Aceto-2-hydroxybutanoate + Thiamine diphosphate  (cytosol)
   Genes: (Q7S_RS21615 or Q7S_RS18880) and (Q7S_RS21620 or Q7S_RS18885)

21. pyruvatethiamin diphosphate acetaldehydetransferase (ACLS_a), EC 2.2.1.6
   H+ + Pyruvate + Thiamine diphosphate -> CO2 + Hydroxy ethyl Thiamin diphosphate  (cytosol)
   Genes: Q7S_RS05470 or ((Q7S_RS18885 or Q7S_RS21620) and (Q7S_RS21615 or Q7S_RS18880)) or Q7S_RS19465 or Q7S_RS18695

22. Lipoamide synthase (LPAMS), EC 1.2.4.1
   S-Acetyldihydrolipoamide + Thiamine diphosphate -> Hydroxy ethyl Thiamin diphosphate + lipoamide  (cytosol)
   Genes: Q7S_RS18695

23. (S)-2-Acetolactate isomerase (ALACI), EC 5.4.99.3, 1.1.1.86
   (S)-2-Acetolactate <-> 2-Oxo-3-hydroxyisovalerate  (cytosol)
   Genes: Q7S_RS21590

24. ketol-acid reductoisomerase (2,3-dihydroxy-3-methylbutanoate) (KARA3), EC 1.1.1.86
   (R)-2,3-Dihydroxy-3-methylbutanoate + NADP+ <-> 2-Oxo-3-hydroxyisovalerate + H+ + NADPH  (cytosol)
   Genes: Q7S_RS21590

25. 2-Methylacetyl-CoA thiolase (MACCOAT), EC 2.3.1.16
   2-methylacetoacetyl-CoA(4-) + CoA -> Acetyl-CoA + Propanoyl-CoA  (cytosol)
   Genes: Q7S_RS05830 or Q7S_RS20965

Genes: Q7S_RS21590, Q7S_RS18900, Q7S_RS15015, Q7S_RS21615, Q7S_RS18880, Q7S_RS21620, Q7S_RS18885, Q7S_RS05470, Q7S_RS19465, Q7S_RS18695, Q7S_RS04575, Q7S_RS23665, Q7S_RS21605, Q7S_RS20960, Q7S_RS05835, Q7S_RS21610, Q7S_RS18905, Q7S_RS18915, Q7S_RS06710, Q7S_RS06715, Q7S_RS18910, Q7S_RS05830, Q7S_RS20965, Q7S_RS00055